The Consensus Genome-Scale Metabolic Model of Yeast (hongzhonglu/digital_cell_course): Transport [c, n]
Organism: Saccharomyces cerevisiae S288C
49 reactions.

reaction | equation | compartment | EC | gene rule | PMID
r_1560: 1D-myo-inositol 1,3,4,5,6-pentakisphosphate diffusion | myo-inositol 1,3,4,5,6-pentakisphosphate [cytoplasm] <-> myo-inositol 1,3,4,5,6-pentakisphosphate [nucleus] | several | - | - | -
r_1587: 2-oxoglutarate transport | 2-oxoglutarate [cytoplasm] <-> 2-oxoglutarate [nucleus] | several | - | - | -
r_1635: acetate transport | acetate [cytoplasm] <-> acetate [nucleus] | several | - | - | -
r_1637: acetyl-CoA transport | acetyl-CoA [cytoplasm] <-> acetyl-CoA [nucleus] | several | - | - | -
r_1644: ADP transport | ADP [cytoplasm] <-> ADP [nucleus] | several | - | - | -
r_1656: AMP transport | AMP [nucleus] <-> AMP [cytoplasm] | several | - | - | -
r_1660: ATP diffusion | ATP [cytoplasm] <-> ATP [nucleus] | several | - | - | -
r_1669: bicarbonate transport | bicarbonate [cytoplasm] <-> bicarbonate [nucleus] | several | - | - | -
r_1675: CDP transport | CDP [cytoplasm] <-> CDP [nucleus] | several | - | - | -
r_1694: CO2 transport | carbon dioxide [nucleus] <-> carbon dioxide [cytoplasm] | several | - | - | -
r_1699: coenzyme A transport | coenzyme A [cytoplasm] <-> coenzyme A [nucleus] | several | - | - | -
r_1720: dADP transport | dADP [cytoplasm] <-> dADP [nucleus] | several | - | - | -
r_1721: dCDP transport | dCDP [cytoplasm] <-> dCDP [nucleus] | several | - | - | -
r_1726: deamino-NAD+ diffusion | deamido-NAD(+) [cytoplasm] <-> deamido-NAD(+) [nucleus] | several | - | - | -
r_1737: dGDP transport | dGDP [cytoplasm] <-> dGDP [nucleus] | several | - | - | -
r_1751: dUDP diffusion | dUDP [cytoplasm] <-> dUDP [nucleus] | several | - | - | -
r_1752: dUMP transport | dUMP [cytoplasm] <-> dUMP [nucleus] | several | - | - | -
r_1802: GDP transport | GDP [cytoplasm] <-> GDP [nucleus] | several | - | - | -
r_1829: H+ diffusion | H+ [cytoplasm] <-> H+ [nucleus] | several | - | - | -
r_1839: hydrogen peroxide transport | hydrogen peroxide [cytoplasm] <-> hydrogen peroxide [nucleus] | several | - | - | -
r_1849: inositol hexakisphosphate transport | myo-inositol hexakisphosphate [cytoplasm] <-> myo-inositol hexakisphosphate [nucleus] | several | - | - | -
r_1890: L-glutamate transport | L-glutamate [cytoplasm] <-> L-glutamate [nucleus] | several | - | - | -
r_1892: L-glutamine transport | L-glutamine [cytoplasm] <-> L-glutamine [nucleus] | several | - | - | -
r_1966: nicotinamide diffusion | nicotinamide [cytoplasm] <-> nicotinamide [nucleus] | several | - | - | -
r_1970: NMN transport | NMN [cytoplasm] <-> NMN [nucleus] | several | - | - | -
r_2089: UMP transport | UMP [cytoplasm] <-> UMP [nucleus] | several | - | - | -
r_2097: water diffusion | H2O [cytoplasm] <-> H2O [nucleus] | several | - | - | -
r_3632: 1-phosphatidyl-1D-myo-inositol 4,5-bisphosphate (1-16:0, 2-16:1) transport, nucleus-cytoplasm | 1-phosphatidyl-1D-myo-inositol 4,5-bisphosphate (1-16:0, 2-16:1) [nucleus] <-> 1-phosphatidyl-1D-myo-inositol 4,5-bisphosphate (1-16:0, 2-16:1) [cytoplasm] | several | - | - | -
r_3633: 1-phosphatidyl-1D-myo-inositol 4,5-bisphosphate (1-16:1, 2-16:1) transport, nucleus-cytoplasm | 1-phosphatidyl-1D-myo-inositol 4,5-bisphosphate (1-16:1, 2-16:1) [nucleus] <-> 1-phosphatidyl-1D-myo-inositol 4,5-bisphosphate (1-16:1, 2-16:1) [cytoplasm] | several | - | - | -
r_3634: 1-phosphatidyl-1D-myo-inositol 4,5-bisphosphate (1-18:0, 2-16:1) transport, nucleus-cytoplasm | 1-phosphatidyl-1D-myo-inositol 4,5-bisphosphate (1-18:0, 2-16:1) [nucleus] <-> 1-phosphatidyl-1D-myo-inositol 4,5-bisphosphate (1-18:0, 2-16:1) [cytoplasm] | several | - | - | -
r_3635: 1-phosphatidyl-1D-myo-inositol 4,5-bisphosphate (1-18:1, 2-16:1) transport, nucleus-cytoplasm | 1-phosphatidyl-1D-myo-inositol 4,5-bisphosphate (1-18:1, 2-16:1) [nucleus] <-> 1-phosphatidyl-1D-myo-inositol 4,5-bisphosphate (1-18:1, 2-16:1) [cytoplasm] | several | - | - | -
r_3636: 1-phosphatidyl-1D-myo-inositol 4,5-bisphosphate (1-16:0, 2-18:1) transport, nucleus-cytoplasm | 1-phosphatidyl-1D-myo-inositol 4,5-bisphosphate (1-16:0, 2-18:1) [nucleus] <-> 1-phosphatidyl-1D-myo-inositol 4,5-bisphosphate (1-16:0, 2-18:1) [cytoplasm] | several | - | - | -
r_3637: 1-phosphatidyl-1D-myo-inositol 4,5-bisphosphate (1-16:1, 2-18:1) transport, nucleus-cytoplasm | 1-phosphatidyl-1D-myo-inositol 4,5-bisphosphate (1-16:1, 2-18:1) [nucleus] <-> 1-phosphatidyl-1D-myo-inositol 4,5-bisphosphate (1-16:1, 2-18:1) [cytoplasm] | several | - | - | -
r_3638: 1-phosphatidyl-1D-myo-inositol 4,5-bisphosphate (1-18:0, 2-18:1) transport, nucleus-cytoplasm | 1-phosphatidyl-1D-myo-inositol 4,5-bisphosphate (1-18:0, 2-18:1) [nucleus] <-> 1-phosphatidyl-1D-myo-inositol 4,5-bisphosphate (1-18:0, 2-18:1) [cytoplasm] | several | - | - | -
r_3639: 1-phosphatidyl-1D-myo-inositol 4,5-bisphosphate (1-18:1, 2-18:1) transport, nucleus-cytoplasm | 1-phosphatidyl-1D-myo-inositol 4,5-bisphosphate (1-18:1, 2-18:1) [nucleus] <-> 1-phosphatidyl-1D-myo-inositol 4,5-bisphosphate (1-18:1, 2-18:1) [cytoplasm] | several | - | - | -
r_3640: diglyceride (1-16:0, 2-16:1) transport, nucleus-cytoplasm | diglyceride (1-16:0, 2-16:1) [nucleus] <-> diglyceride (1-16:0, 2-16:1) [cytoplasm] | several | - | - | -
r_3641: diglyceride (1-16:1, 2-16:1) transport, nucleus-cytoplasm | diglyceride (1-16:1, 2-16:1) [nucleus] <-> diglyceride (1-16:1, 2-16:1) [cytoplasm] | several | - | - | -
r_3642: diglyceride (1-18:0, 2-16:1) transport, nucleus-cytoplasm | diglyceride (1-18:0, 2-16:1) [nucleus] <-> diglyceride (1-18:0, 2-16:1) [cytoplasm] | several | - | - | -
r_3643: diglyceride (1-18:1, 2-16:1) transport, nucleus-cytoplasm | diglyceride (1-18:1, 2-16:1) [nucleus] <-> diglyceride (1-18:1, 2-16:1) [cytoplasm] | several | - | - | -
r_3644: diglyceride (1-16:0, 2-18:1) transport, nucleus-cytoplasm | diglyceride (1-16:0, 2-18:1) [nucleus] <-> diglyceride (1-16:0, 2-18:1) [cytoplasm] | several | - | - | -
r_3645: diglyceride (1-16:1, 2-18:1) transport, nucleus-cytoplasm | diglyceride (1-16:1, 2-18:1) [nucleus] <-> diglyceride (1-16:1, 2-18:1) [cytoplasm] | several | - | - | -
r_3646: diglyceride (1-18:0, 2-18:1) transport, nucleus-cytoplasm | diglyceride (1-18:0, 2-18:1) [nucleus] <-> diglyceride (1-18:0, 2-18:1) [cytoplasm] | several | - | - | -
r_3647: diglyceride (1-18:1, 2-18:1) transport, nucleus-cytoplasm | diglyceride (1-18:1, 2-18:1) [nucleus] <-> diglyceride (1-18:1, 2-18:1) [cytoplasm] | several | - | - | -
r_4603: ADP-ribose transport | ADP-ribose [cytoplasm] <-> ADP-ribose [nucleus] | several | - | - | -
r_4610: UDP transport | UDP [cytoplasm] <-> UDP [nucleus] | several | - | - | -
r_4612: TRX1 disulphide transport | TRX1 disulphide [cytoplasm] <-> TRX1 disulphide [nucleus] | several | - | - | -
r_4614: (R)-acetoin transport | (R)-acetoin [cytoplasm] + H+ [cytoplasm] <-> H+ [nucleus] + (R)-acetoin [nucleus] | several | - | - | -
r_4617: S-adenosyl-L-methionine transport | S-adenosyl-L-methionine [cytoplasm] <-> S-adenosyl-L-methionine [nucleus] | several | - | - | -
r_4746: polyphosphate transport, c-n | H+ [cytoplasm] + polyphosphate [cytoplasm] <-> H+ [nucleus] + polyphosphate [nucleus] | several | - | - | -